# Carbapenem biosynthesis - Erythrobacter sp. JK5
KEGG pathway eryt00332
Organism: Erythrobacter sp. JK5 (Prokaryotes > Bacteria > Alphaproteobacteria > Erythrobacter)
Genes are placed on KEGG's reference pathway by orthology. The organism may not use every step.
Class: Metabolism > Biosynthesis of other secondary metabolites

[Reactions]
* L-Glutamate => L-Glutamyl 5-phosphate. ATP + L-Glutamate <=> ADP + L-Glutamyl 5-phosphate (R00239, EC 2.7.2.11). Catalysed by glutamate 5-kinase: KDC96_08755.
* L-Glutamyl 5-phosphate => L-Glutamate 5-semialdehyde. L-Glutamate 5-semialdehyde + Orthophosphate + NADP+ <=> L-Glutamyl 5-phosphate + NADPH + H+ (R03313, EC 1.2.1.41). Catalysed by glutamate-5-semialdehyde dehydrogenase: KDC96_13185.
